Acinetobacter baumannii ATCC 17978 SEED model (ModelSEED/ProjectNotebooks): genome-scale metabolic model of Acinetobacter baumannii ATCC 17978
File Acinetobacter baumannii ATCC 17978.xml in the GitHub repository ModelSEED/ProjectNotebooks.

The model has 1397 reactions, 1236 metabolites and 877 genes. Metabolites by compartment: cytosol 1029, extracellular 207.

Subsystems (reactions, genes):
- Reactions with no subsystem: 781, 452
- Exchange and demand reactions: 104, 0
- Fatty Acid Biosynthesis FASII: 32, 18
- Purine conversions: 19, 16
- pyrimidine conversions: 18, 10
- Methionine Biosynthesis: 17, 18
- Branched-Chain Amino Acid Biosynthesis: 14, 13
- TCA Cycle: 14, 19
- KDO2-Lipid A biosynthesis: 13, 14
- NAD and NADP cofactor biosynthesis global: 13, 13
- De Novo Purine Biosynthesis: 12, 14
- Heme and Siroheme Biosynthesis: 12, 9
- Folate Biosynthesis: 12, 12
- Coenzyme A Biosynthesis: 10, 9
- Mevalonate Branch of Isoprenoid Biosynthesis: 9, 7
- Tryptophan synthesis: 9, 8
- Proline, 4-hydroxyproline uptake and utilization: 8, 5
- Riboflavin, FMN and FAD metabolism: 8, 7
- Glutamine, Glutamate, Aspartate and Asparagine Biosynthesis: 8, 14
- Histidine Biosynthesis: 8, 8
- n-Phenylalkanoic acid degradation: 8, 14
- Thiamin biosynthesis: 8, 7
- Arginine Biosynthesis: 7, 8
- Common Pathway For Synthesis of Aromatic Compounds (DAHP synthase to chorismate): 7, 10
- Pyridoxin (Vitamin B6) Biosynthesis: 7, 6
- Lysine Biosynthesis DAP Pathway: 7, 9
- Arginine and Ornithine Degradation: 6, 10
- Isoleucine degradation: 6, 21
- Glycolysis and Gluconeogenesis: 6, 6
- Methylcitrate cycle: 6, 9
- Pterin biosynthesis: 6, 3
- Valine degradation: 6, 16
- Leucine Degradation and HMG-CoA Metabolism: 6, 8
- Glycerol and Glycerol-3-phosphate Uptake and Utilization: 6, 5
- Ubiquinone Biosynthesis: 6, 8
- Formaldehyde assimilation: Ribulose monophosphate pathway: 6, 6
- Coenzyme B12 biosynthesis: 5, 2
- Proline Synthesis: 5, 6
- Glycolate, glyoxylate interconversions: 5, 4
- Pyruvate metabolism I: anaplerotic reactions, PEP: 5, 5
- Catechol branch of beta-ketoadipate pathway: 5, 9
- Inorganic Sulfur Assimilation: 5, 6
- Acetyl-CoA fermentation to Butyrate: 4, 15
- Pentose phosphate pathway: 4, 6
- Protocatechuate branch of beta-ketoadipate pathway: 4, 9
- Sialic Acid Metabolism: 4, 5
- D-galactarate, D-glucarate and D-glycerate catabolism: 4, 4
- Pyruvate metabolism II: acetyl-CoA, acetogenesis from pyruvate: 4, 8
- Cobalamin synthesis: 4, 4
- Pyruvate Alanine Serine Interconversions: 4, 3
- Biotin biosynthesis: 4, 4
- Histidine Degradation: 4, 5
- Threonine and Homoserine Biosynthesis: 4, 5
- MLST: 4, 3
- Fermentations: Mixed acid: 3, 5
- Aromatic amino acid degradation: 3, 3
- Inositol catabolism: 3, 4
- Siderophore enterobactin biosynthesis and ferric enterbactin transport: 3, 6
- Polyamine Metabolism: 3, 2
- Isoprenoid Biosynthesis: 3, 2
- Serine Biosynthesis: 3, 6
- Deoxyribose and Deoxynucleoside Catabolism: 3, 2
- Urea decomposition: 3, 7
- Phenylalanine and Tyrosine Branches from Chorismate: 3, 3
- Glycerolipid and Glycerophospholipid Metabolism in Bacteria: 3, 8
- Acetoin, butanediol metabolism: 2, 2
- D-gluconate and ketogluconates metabolism: 2, 2
- Benzoate catabolism: 2, 3
- Methylglyoxal Metabolism: 2, 2
- Protection from Reactive Oxygen Species: 2, 6
- Glyoxylate bypass: 2, 2
- Respiratory dehydrogenases 1: 2, 2
- Choline and Betaine Uptake and Betaine Biosynthesis: 2, 1
- Alanine biosynthesis: 2, 4
- Quinate degradation: 2, 2
- D-ribose utilization: 2, 2
- Carotenoids: 2, 2
- One-carbon metabolism by tetrahydropterines: 2, 2
- Glutathione synthesis: 2, 3
- CMP-N-acetylneuraminate Biosynthesis: 1, 2
- dTDP-rhamnose synthesis: 1, 1
- Maltose and Maltodextrin Utilization: 1, 1
- Methicillin resistance in Staphylococci: 1, 1
- L-Arabinose utilization: 1, 1
- Lysine degradation: 1, 1
- Butanol Biosynthesis: 1, 5
- Fructose utilization: 1, 1
- Xylose utilization: 1, 1
- Protein Acetylation and Deacetylation in Bacteria: 1, 1
- Di-Inositol-Phosphate biosynthesis: 1, 1
- Trehalose Biosynthesis: 1, 1
- Threonine degradation: 1, 1
- Calvin-Benson cycle: 1, 1
- Menaquinone and Phylloquinone Biosynthesis: 1, 1
- Lipid A-Ara4N pathway ( Polymyxin resistance ): 1, 1
- Glu-tRNA(Gln) transamidation: 1, 1
- tRNA modification Archaea Henri: 1, 1
- Teichoic and lipoteichoic acids biosynthesis: 1, 1
- Nudix proteins (nucleoside triphosphate hydrolases): 1, 1
- Threonine anaerobic catabolism gene cluster: 1, 1
- N-linked Glycosylation in Bacteria: 1, 2
- Benzoate degradation: 1, 1
- Sucrose Metabolism: 1, 1
- Phenylalanine synthesis: 1, 1
- Glycine cleavage system: 1, 2
- Mannose Metabolism: 1, 2
- Serine-glyoxylate cycle: 1, 1
- Propanediol utilization: 1, 1
- Ethanolamine utilization: 1, 2
- tRNA processing: 1, 9
- Succinate dehydrogenase: 1, 4
- Glyoxylate Synthesis: 1, 1

Biomass reaction Biomass: 40 H2O + 40 ATP + 3.5966e-06 NAD + 3.21316e-06 NADP + 3.11643e-06 CoA + 1.35281e-05 PPi + 3.04081e-06 FAD + 9.67867e-06 Pyridoxal phosphate + 5.9673e-06 S-Adenosyl-L-methionine + 6.88137e-06 AMP + 4.329e-05 Mn2+ + 5.39898e-06 GDP + 3.663e-05 Zn2+ + 4.57875e-06 GTP + 7.39426e-06 CMP + 2.48016e-05 Sulfate + 4.96032e-06 CTP + 5.62873e-06 TPP + 3.77929e-05 Cu2+ + 5.95238e-05 Ca2+ + 5.37461e-06 Tetrahydrofolate + 5.93754e-06 CDP + 6.80272e-05 Cl- + 6.57722e-06 GMP + 4.03551e-05 Co2+ + 1.50789e-06 Calomide + 5.0551e-06 10-Formyltetrahydrofolate + 6.10501e-05 K+ + 6.33232e-06 Riboflavin + 9.92063e-05 Mg + 1.60875e-05 Spermidine + 5.20996e-06 5-Methyltetrahydrofolate + 6.76407e-05 Bactoprenyl diphosphate + 4.2517e-05 Fe2+ + 4.2517e-05 fe3 + 0.025 DNA + 0.05 mRNA + 0.5 Protein + 6.66933e-06 ACP + 3.39167e-06 2-Demethylmenaquinone 8 + 1.49844e-05 core oligosaccharide lipid A + 3.32535e-06 Menaquinone 8 + 1.11557e-05 phosphatidylethanolamine dioctadecanoyl + 1.0725e-05 Phosphatidylglycerol dioctadecanoyl + 3.27955e-06 Ubiquinone-8 + 3.15338e-05 Peptidoglycan polymer (n subunits) + 1.15902e-05 Diisoheptadecanoylphosphatidylethanolamine + 1.15902e-05 Dianteisoheptadecanoylphosphatidylethanolamine + 1.11259e-05 Diisoheptadecanoylphosphatidylglycerol + 1.11259e-05 Dianteisoheptadecanoylphosphatidylglycerol + 5.69995e-06 Stearoylcardiolipin (B. subtilis) + 5.92698e-06 Isoheptadecanoylcardiolipin (B. subtilis) + 5.92698e-06 Anteisoheptadecanoylcardiolipin (B. subtilis) => 40 ADP + 40 Phosphate + 40 H+ + 1.50789e-06 Dimethylbenzimidazole + 1.50789e-06 Cobinamide + Biomass + 6.66933e-06 apo-ACP + 3.15338e-05 Peptidoglycan polymer (n-1 subunits)